Cardiolipin Biosynthesis CL(i-13:0/18:0/24:0/a-25:0) (SMP0240114)

Organism: Homo sapiens
Category: Metabolite Pathway / Metabolic

Description:
Cardiolipin (CL) is an important component of the inner mitochondrial membrane where it constitutes about 20% of the total lipid composition. It is essential for the optimal function of numerous enzymes that are involved in mitochondrial energy metabolism (Wikipedia). Cardiolipin biosynthesis occurs mainly in the mitochondria, but there also exists an alternative synthesis route for CDP-diacylglycerol that takes place in the endoplasmic reticulum. This second route may supplement this pathway. All membrane-localized enzymes are coloured dark green in the image. First, dihydroxyacetone phosphate (or glycerone phosphate) from glycolysis is used by the cytosolic enzyme glycerol-3-phosphate dehydrogenase [NAD(+)] to synthesize sn-glycerol 3-phosphate. Second, the mitochondrial outer membrane enzyme glycerol-3-phosphate acyltransferase esterifies an acyl-group to the sn-1 position of sn-glycerol 3-phosphate to form 1-acyl-sn-glycerol 3-phosphate (lysophosphatidic acid or LPA). Third, the enzyme 1-acyl-sn-glycerol-3-phosphate acyltransferase converts LPA into phosphatidic acid (PA or 1,2-diacyl-sn-glycerol 3-phosphate) by esterifying an acyl-group to the sn-2 position of the glycerol backbone. PA is then transferred to the inner mitochondrial membrane to continue cardiolipin synthesis. Fourth, magnesium-dependent phosphatidate cytidylyltransferase catalyzes the conversion of PA into CDP-diacylglycerol. Fifth, CDP-diacylglycerol--glycerol-3-phosphate 3-phosphatidyltransferase synthesizes phosphatidylglycerophosphate (PGP). Sixth, phosphatidylglycerophosphatase and protein-tyrosine phosphatase dephosphorylates PGP to form phosphatidylglycerol (PG). Last, cardiolipin synthase catalyzes the synthesis of cardiolipin by transferring a phosphatidyl group from a second CDP-diacylglycerol to PG. It requires a divalent metal cation cofactor.

Proteins:
Glycerol-3-phosphate dehydrogenase [NAD(+)], cytoplasmic (GPD1, P21695); 1-Acyl-sn-glycerol-3-phosphate acyltransferase epsilon (AGPAT5, Q9NUQ2); Phosphatidate cytidylyltransferase 2 (CDS2, O95674); CDP-diacylglycerol--glycerol-3-phosphate 3-phosphatidyltransferase, mitochondrial (PGS1, Q32NB8); Phosphatidylglycerophosphatase and protein-tyrosine phosphatase 1 (PTPMT1, Q8WUK0); Cardiolipin synthase (CRLS1, Q9UJA2); Glycerol-3-phosphate acyltransferase

Genes in the diagram:
GPAM

Metabolites:
Coenzyme A; Cytidine monophosphate; Cytidine triphosphate; Dihydroxyacetone phosphate; Glycerol 3-phosphate; Hydrogen Ion; Isotridecanoyl-CoA; LysoPA(i-13:0/0:0); NAD; NADH; PG(16:0/16:0); Phosphate; Pyrophosphate; Stearoyl-CoA; Water

Reactions among these elements:
1. Dihydroxyacetone phosphate + NADH => Glycerol 3-phosphate + NAD; catalysed by Glycerol-3-phosphate dehydrogenase [NAD(+)], cytoplasmic (GPD1)
2. Isotridecanoyl-CoA + Glycerol 3-phosphate => Coenzyme A + LysoPA(i-13:0/0:0); catalysed by Glycerol-3-phosphate acyltransferase (GPAM)

References:
PMID 16678169, PMID 21173190, PMID 22409430, PMID 18238778, PMID 24549054, PMID 7772607, PMID 14702039, PMID 17974005